Model Exported from COBRA Toolbox (Ampholyt/ppa-yli-comparison): Fatty acid biosynthesis
Organism: Yarrowia lipolytica CLIB122
22 reactions and 5 genes.

1. Acetyl-CoA:carbon-dioxide ligase (ADP-forming), EC 6.4.1.2, 6.3.4.14
   ATP + Acetyl-CoA + HCO3- → H+ + ADP + Orthophosphate + Malonyl-CoA  (cytoplasm)
   Genes: YALI0C11407g

2. Malonyl-CoA:[acyl-carrier-protein] S-malonyltransferase, EC 2.3.1.86
   Malonyl-CoA + Acyl-carrier protein ⇌ CoA + Malonyl-[acyl-carrier protein]  (cytoplasm)
   Genes: YALI0B19382g and YALI0B15059g

3. fatty acyl-ACP synthase (n-C8:0ACP), lumped reaction, EC 2.3.1.86
   9 H+ + 6 NADPH + Acetyl-[acyl-carrier protein] + 3 Malonyl-[acyl-carrier protein] → 6 NADP+ + 3 H2O + 3 CO2 + 3 Acyl-carrier protein + Octanoyl-[acp]  (cytoplasm)
   Genes: YALI0B15059g and YALI0B19382g and YALI0F30679g

4. acetyl-CoA:[acyl-carrier-protein] S-acetyltransferase, EC 2.3.1.86
   Acetyl-CoA + Acyl-carrier protein → CoA + Acetyl-[acyl-carrier protein]  (cytoplasm)
   Genes: YALI0B19382g and YALI0B15059g

5. fatty-acyl-ACP hydrolase, EC 2.3.1.86
   H2O + Dodecanoyl-[acyl-carrier protein] ⇌ H+ + Dodecanoic acid + Acyl-carrier protein  (cytoplasm)
   Genes: YALI0B15059g and YALI0B19382g

6. fatty-acyl-ACP hydrolase, EC 2.3.1.86
   H2O + Tetradecanoyl-[acp] ⇌ H+ + Tetradecanoic acid + Acyl-carrier protein  (cytoplasm)
   Genes: YALI0B15059g and YALI0B19382g

7. fatty-acyl-ACP hydrolase, EC 2.3.1.86
   H2O + Tetradecenoyl-ACP ⇌ H+ + tetradecenoate + Acyl-carrier protein  (cytoplasm)
   Genes: YALI0B15059g and YALI0B19382g

8. fatty-acyl-ACP hydrolase, EC 2.3.1.86
   H2O + Hexadecanoyl-[acp] ⇌ H+ + Hexadecanoic acid + Acyl-carrier protein  (cytoplasm)
   Genes: YALI0B15059g and YALI0B19382g

9. fatty-acyl-ACP hydrolase, EC 2.3.1.86
   H2O + 2-Hexadecenoyl-[acyl-carrier protein] ⇌ H+ + (9Z)-Hexadecenoic acid + Acyl-carrier protein  (cytoplasm)
   Genes: YALI0B15059g and YALI0B19382g

10. fatty-acyl-ACP hydrolase, EC 2.3.1.86
   H2O + Octadecanoyl-[acyl-carrier protein] ⇌ H+ + Octadecanoic acid + Acyl-carrier protein  (cytoplasm)
   Genes: YALI0B15059g and YALI0B19382g

11. fatty-acyl-ACP hydrolase, EC 2.3.1.86
   H2O + Oleoyl-[acyl-carrier protein] ⇌ H+ + octadecenoate + Acyl-carrier protein  (cytoplasm)
   Genes: YALI0B15059g and YALI0B19382g

12. fatty-acyl-ACP hydrolase, EC 2.3.1.86
   H2O + Octadecynoyl-ACP (n-C18:2ACP) ⇌ H+ + octadecadienoate (n-C18:2) + Acyl-carrier protein  (cytoplasm)
   Genes: YALI0B15059g and YALI0B19382g

13. fatty-acyl-ACP synthase (n-C10:0ACP), EC 2.3.1.86
   3 H+ + 2 NADPH + Malonyl-[acyl-carrier protein] + Octanoyl-[acp] → 2 NADP+ + H2O + CO2 + Acyl-carrier protein + Decanoyl-[acp]  (cytoplasm)
   Genes: YALI0B15059g and YALI0B19382g and YALI0F30679g

14. fatty-acyl-ACP synthase (n-C12:0ACP), EC 2.3.1.86
   3 H+ + 2 NADPH + Malonyl-[acyl-carrier protein] + Decanoyl-[acp] → 2 NADP+ + H2O + CO2 + Acyl-carrier protein + Dodecanoyl-[acyl-carrier protein]  (cytoplasm)
   Genes: YALI0B15059g and YALI0B19382g and YALI0F30679g

15. fatty-acyl-ACP synthase (n-C14:0ACP), EC 2.3.1.86
   3 H+ + 2 NADPH + Malonyl-[acyl-carrier protein] + Dodecanoyl-[acyl-carrier protein] → 2 NADP+ + H2O + CO2 + Acyl-carrier protein + Tetradecanoyl-[acp]  (cytoplasm)
   Genes: YALI0B15059g and YALI0B19382g and YALI0F30679g

16. fatty-acyl-ACP synthase (n-C16:1ACP), EC 2.3.1.86
   4 H+ + 3 NADPH + Oxygen + Malonyl-[acyl-carrier protein] + Tetradecanoyl-[acp] → 3 NADP+ + 3 H2O + CO2 + Acyl-carrier protein + 2-Hexadecenoyl-[acyl-carrier protein]  (cytoplasm)
   Genes: YALI0B15059g and YALI0B19382g and YALI0F30679g

17. fatty-acyl-ACP synthase (n-C16:0ACP), EC 2.3.1.86
   3 H+ + 2 NADPH + Malonyl-[acyl-carrier protein] + Tetradecanoyl-[acp] → 2 NADP+ + H2O + CO2 + Acyl-carrier protein + Hexadecanoyl-[acp]  (cytoplasm)
   Genes: YALI0B15059g and YALI0B19382g and YALI0F30679g

18. fatty-acyl-ACP synthase (n-C18:2ACP), EC 2.3.1.86
   5 H+ + 4 NADPH + 2 Oxygen + Malonyl-[acyl-carrier protein] + Hexadecanoyl-[acp] → 4 NADP+ + 5 H2O + CO2 + Acyl-carrier protein + Octadecynoyl-ACP (n-C18:2ACP)  (cytoplasm)
   Genes: YALI0B15059g and YALI0B19382g and YALI0F30679g

19. fatty-acyl-ACP synthase (n-C18:1ACP), EC 2.3.1.86
   4 H+ + 3 NADPH + Oxygen + Malonyl-[acyl-carrier protein] + Hexadecanoyl-[acp] → 3 NADP+ + 3 H2O + CO2 + Acyl-carrier protein + Oleoyl-[acyl-carrier protein]  (cytoplasm)
   Genes: YALI0B15059g and YALI0B19382g and YALI0F30679g

20. fatty-acyl-ACP synthase (n-C18:0ACP), EC 2.3.1.86
   3 H+ + 2 NADPH + Malonyl-[acyl-carrier protein] + Hexadecanoyl-[acp] → 2 NADP+ + H2O + CO2 + Acyl-carrier protein + Octadecanoyl-[acyl-carrier protein]  (cytoplasm)
   Genes: YALI0B15059g and YALI0B19382g and YALI0F30679g

21. fatty-acyl-ACP synthase (n-C14:1ACP), EC 2.3.1.86
   4 H+ + 3 NADPH + Oxygen + Malonyl-[acyl-carrier protein] + Dodecanoyl-[acyl-carrier protein] → 3 NADP+ + 3 H2O + CO2 + Acyl-carrier protein + Tetradecenoyl-ACP  (cytoplasm)
   Genes: YALI0B15059g and YALI0B19382g and YALI0F30679g

22. Acetyl-CoA:carbon-dioxide ligase (ADP-forming), EC 1.5.1.2
   Acetyl-CoA + ATP + HCO3- → H+ + Orthophosphate + ADP + Malonyl-CoA  (mitochondrion)
   Genes: YALI0B14399g